Selenocompound metabolism - Vibrio cholerae O1 El Tor MS6
KEGG pathway vcs00450
Organism: Vibrio cholerae O1 El Tor MS6 (Prokaryotes > Bacteria > other Gammaproteobacteria > Vibrio)
The steps and any description are KEGG's general ones. This genome's genes are matched to them by orthology.
Class: Metabolism > Metabolism of other amino acids

Reactions
  Selenate => Adenylyl selenate. ATP + Selenate <=> Diphosphate + Adenylyl selenate (R04929, EC 2.7.7.4). Catalysed by sulfate adenylyltransferase subunit 1: MS6_2281; sulfate adenylyltransferase subunit 2: MS6_2282.
  L-Selenocysteine => L-Selenocystathionine. O-Phosphorylhomoserine + L-Selenocysteine <=> L-Selenocystathionine + Orthophosphate (R04944, EC 2.5.1.48). Catalysed by cystathionine gamma-synthase: MS6_2400.
  L-Selenocystathionine => Selenohomocysteine. L-Selenocystathionine + H2O <=> Selenohomocysteine + Ammonia + Pyruvate (R04941, EC 4.4.1.13). Catalysed by cysteine-S-conjugate beta-lyase: MS6_1452.
  Selenohomocysteine => L-Selenomethionine. Selenohomocysteine + 5-Methyltetrahydropteroyltri-L-glutamate <=> L-Selenomethionine + Tetrahydropteroyltri-L-glutamate (R09365, EC 2.1.1.13, 2.1.1.14). Catalysed by 5-methyltetrahydrofolate--homocysteine methyltransferase: MS6_0244; 5-methyltetrahydropteroyltriglutamate--homocysteine methyltransferase: MS6_1484.
  L-Selenomethionine => Selenomethionyl-tRNA(Met). ATP + L-Selenomethionine + tRNA(Met) <=> AMP + Diphosphate + Selenomethionyl-tRNA(Met) (R04773, EC 6.1.1.10). Catalysed by methionyl-tRNA synthetase: MS6_0827.
  L-Selenocysteine => L-Selenocystathionine. O-Succinyl-L-homoserine + L-Selenocysteine <=> L-Selenocystathionine + Succinate (R04946, EC 2.5.1.48). Catalysed by cystathionine gamma-synthase: MS6_2400.
  Selenite => Hydrogen selenide. Hydrogen selenide + 3 NADP+ + 3 H2O <=> Selenite + 3 NADPH + 5 H+ (R03596, EC 1.8.1.9). Catalysed by thioredoxin reductase (NADPH): MS6_0971.
  Methylselenic acid => Methaneselenol. 2 NADPH + 2 H+ + Methylselenic acid <=> 2 NADP+ + 2 H2O + Methaneselenol (R09372, EC 1.8.1.9). Catalysed by thioredoxin reductase (NADPH): MS6_0971.
